Cardiolipin Biosynthesis CL(i-13:0/19:0/i-21:0/25:0) (SMP0710596)

Organism: Rattus norvegicus
Category: Metabolite Pathway / Metabolic
Propagated by homology from SMP0245633

Summary:
Cardiolipin (CL) is an important component of the inner mitochondrial membrane where it constitutes about 20% of the total lipid composition. It is essential for the optimal function of numerous enzymes that are involved in mitochondrial energy metabolism (Wikipedia). Cardiolipin biosynthesis occurs mainly in the mitochondria, but there also exists an alternative synthesis route for CDP-diacylglycerol that takes place in the endoplasmic reticulum. This second route may supplement this pathway. All membrane-localized enzymes are coloured dark green in the image. First, dihydroxyacetone phosphate (or glycerone phosphate) from glycolysis is used by the cytosolic enzyme glycerol-3-phosphate dehydrogenase [NAD(+)] to synthesize sn-glycerol 3-phosphate. Second, the mitochondrial outer membrane enzyme glycerol-3-phosphate acyltransferase esterifies an acyl-group to the sn-1 position of sn-glycerol 3-phosphate to form 1-acyl-sn-glycerol 3-phosphate (lysophosphatidic acid or LPA). Third, the enzyme 1-acyl-sn-glycerol-3-phosphate acyltransferase converts LPA into phosphatidic acid (PA or 1,2-diacyl-sn-glycerol 3-phosphate) by esterifying an acyl-group to the sn-2 position of the glycerol backbone. PA is then transferred to the inner mitochondrial membrane to continue cardiolipin synthesis. Fourth, magnesium-dependent phosphatidate cytidylyltransferase catalyzes the conversion of PA into CDP-diacylglycerol. Fifth, CDP-diacylglycerol--glycerol-3-phosphate 3-phosphatidyltransferase synthesizes phosphatidylglycerophosphate (PGP). Sixth, phosphatidylglycerophosphatase and protein-tyrosine phosphatase dephosphorylates PGP to form phosphatidylglycerol (PG). Last, cardiolipin synthase catalyzes the synthesis of cardiolipin by transferring a phosphatidyl group from a second CDP-diacylglycerol to PG. It requires a divalent metal cation cofactor.

References:
PMID 15057822, PMID 22673903, PMID 15489334, PMID 15632090